Oxford Tomato Core Model (taritkonuntakiet/dphil-fba-models): UDP-D-glucuronate biosynthesis (from less_thanigreater_thanmyoless_than/igreater_than-inositol)
Organism: an organism or community that the file does not name
3 reactions.

reaction | equation | compartment | EC | gene rule | PMID
MYO_INOSITOL_OXYGENASE_RXN_c: MYO-INOSITOL-OXYGENASE-RXN:Myo-inositol oxygenase | OXYGEN-MOLECULE + MYO-INOSITOL => H+ + H2O + GLUCURONATE | cytoplasm | 1.13.99.1 | - | -
GLUCURONOKINASE_RXN_c: GLUCURONOKINASE-RXN:Glucuronokinase | GLUCURONATE + 0.65 ATP + 0.35 aATP => 0.85 H+ + CPD-510 + 0.5 aADP + 0.5 ADP | cytoplasm | 2.7.1.43 | - | -
2.7.7.44_RXN_c: 2.7.7.44-RXN:Glucuronate-1-phosphate uridylyltransferase | 0.5 UTP + CPD-510 + 0.5 aUTP + 0.85 H+ <=> UDP-GLUCURONATE + 0.65 PPi + 0.35 aPPI | cytoplasm | 2.7.7.44 | - | -